One subsystem of Fischerella-sp-NIES-3754 (paromita98/RECONSTRUCTION-OF-GENOME-SCALE-METABOLIC-MODEL), a genome-scale metabolic model of an organism or community that the file does not name: 6 reactions.

1. 4-Coumarate:CoA ligase (AMP-forming), EC 6.2.1.12
   ATP + CoA + 4-Coumarate → PPi + H+ + AMP + 4-Coumaroyl-CoA  (cytosol)
   KEGG R01616; MetaNetX MNXR94998

2. Caffeate:CoA ligase (AMP-forming), EC 6.2.1.12
   ATP + CoA + Caffeate → PPi + H+ + AMP + Caffeoyl-CoA  (cytosol)
   KEGG R01943; MetaNetX MNXR96446

3. Ferulate:CoA ligase (AMP-forming), EC 6.2.1.12
   ATP + CoA + Ferulate → PPi + H+ + AMP + Feruloyl-CoA  (cytosol)
   KEGG R02194; MetaNetX MNXR99582

4. Sinapate:CoA ligase (AMP-forming), EC 6.2.1.12
   ATP + CoA + Sinapate → PPi + H+ + AMP + Sinapoyl-CoA  (cytosol)
   KEGG R02221; MetaNetX MNXR107386

5. trans-Cinnamate:CoA ligase (AMP-forming), EC 6.2.1.12
   ATP + CoA + (E)-Cinnamate → PPi + H+ + AMP + Cinnamoyl-CoA  (cytosol)
   KEGG R02255; MetaNetX MNXR107411

6. 4-coumarate:CoA ligase (AMP-forming), EC 6.2.1.12
   ATP + CoA + 5-Hydroxyferulate → PPi + AMP + 5-Hydroxyferuloyl-CoA  (cytosol)
   KEGG R06583; MetaNetX MNXR110369

Subsystem: phenylpropanoid biosynthesis